Galactose metabolism in Prevotella enoeca JCM 12259
Subsystem of AGORA 1.03 Prevotella enoeca JCM 12259, a genome-scale metabolic model of Prevotella enoeca JCM 12259. It holds 6 reactions and 10 genes.

reaction | equation | compartment | EC | gene rule | PMID
2-dehydro-3-deoxy-6-phosphogalactonate aldolase | 2-Dehydro-3-deoxy-D-galactonate 6-phosphate ⇌ Glyceraldehyde 3-phosphate + pyruvate | cytosol | 4.1.2.21, 4.1.2.55 | g.242258.CDS.1348 | -
b-galactosidase | H2O + Lactose → D-Galactose + D-glucose | cytosol | 3.2.1.108, 3.2.1.23 | (g.242258.CDS.247 or g.242258.CDS.319 or g.242258.CDS.676 or g.242258.CDS.93 or g.242258.CDS.229 or g.242258.CDS.655) or (g.242258.CDS.319 or g.242258.CDS.93 or g.242258.CDS.676 or g.242258.CDS.229 or g.242258.CDS.655 or g.242258.CDS.247) | -
Galactokinase | ATP + D-Galactose → ADP + (2R,3R,4S,5R,6R)-3,4,5-trihydroxy-6-(hydroxymethyl)oxan-2-yl phosphate + H+ | cytosol | - | g.242258.CDS.473 or g.242258.CDS.692 | -
UDPglucose-Hexose-1-Phosphate Uridylyltransferase | (2R,3R,4S,5R,6R)-3,4,5-trihydroxy-6-(hydroxymethyl)oxan-2-yl phosphate + UDPglucose ⇌ D-Glucose 1-phosphate + UDP-D-galactose(2-) | cytosol | 2.7.7.12 | - | -
UTP-Glucose-1-Phosphate Uridylyltransferase | D-Glucose 1-phosphate + H+ + UTP ⇌ Diphosphate + UDPglucose | cytosol | - | unknown gene | -
UDPglucose 4-Epimerase | UDPglucose ⇌ UDP-D-galactose(2-) | cytosol | 5.1.3.2 | g.242258.CDS.2488 | -

Genes: g.242258.CDS.1348, g.242258.CDS.473, g.242258.CDS.692, g.242258.CDS.247, g.242258.CDS.319, g.242258.CDS.676, g.242258.CDS.93, g.242258.CDS.229, g.242258.CDS.655, g.242258.CDS.2488